One subsystem of Path2Models BMID000000140589, a genome-scale metabolic model of Slackia heliotrinireducens (strain ATCC 29202 / DSM 20476 / NCTC 11029 / RHS 1): 24 reactions and 46 genes.
The model assigns no subsystems; reactions are grouped by the KEGG pathway of their KEGG reaction, so a group may be only a fragment of its pathway. Arrows are two-way because the pipeline did not curate directions.

- D-fructofuranose 1,6-bisphosphate(4-) ⇌ D-glyceraldehyde 3-phosphate + glycerone phosphate in the intracellular. D-fructose-1,6-bisphosphate D-glyceraldehyde-3-phosphate-lyase (glycerone-phosphate-forming) (EC 4.1.2.13), encoded by Shel_19790 or MetaCyc_GH2I_1980_MONOMER.
- H2O + D-fructofuranose 1,6-bisphosphate(4-) ⇌ beta-D-fructofuranose 6-phosphate(2-) + phosphate in the intracellular. D-Fructose-1,6-bisphosphate 1-phosphohydrolase (EC 3.1.3.11), encoded by Shel_17320 or MetaCyc_GH2I_1734_MONOMER.
- H(+) + D-fructofuranose 1,6-bisphosphate(4-) + ADP ⇌ ATP + beta-D-fructofuranose 6-phosphate(2-) in the intracellular. ATP:D-fructose-6-phosphate 1-phosphotransferase (EC 2.7.1.11), encoded by Shel_17320.
- 2-oxoglutarate + O-phospho-L-serine ⇌ 3-phospho-hydroxypyruvate + L-glutamate in the intracellular. 3-Phosphoserine:2-oxoglutarate aminotransferase (EC 2.6.1.52), encoded by Shel_28230 or MetaCyc_GH2I_2823_MONOMER.
- H(+) + NADH(2-) + 3-phospho-hydroxypyruvate ⇌ 3-phospho-D-glycerate + NAD(+) in the intracellular. 3-Phospho-D-glycerate:NAD+ 2-oxidoreductase (EC 1.1.1.95), encoded by Shel_28220 or MetaCyc_GH2I_2822_MONOMER.
- 3-phospho-D-glycerate ⇌ 2-phospho-D-glycerate in the intracellular. 2-Phospho-D-glycerate 2,3-phosphomutase (EC 5.4.2.1, 5.4.2.4), encoded by Shel_06510 or Shel_12420 or Shel_23210 or MetaCyc_GH2I_653_MONOMER.
- H2O + phosphoenolpyruvate ⇌ 2-phospho-D-glycerate in the intracellular. 2-phospho-D-glycerate hydro-lyase (phosphoenolpyruvate-forming) (EC 4.2.1.11), encoded by Shel_19670 or MetaCyc_GH2I_1968_MONOMER.
- formate + NAD(+) ⇌ NADH(2-) + CO(2) in the intracellular. Formate:NAD+ oxidoreductase (EC 1.2.1.2), encoded by Shel_21820 or Shel_21830 or Shel_21840 or Shel_21850 or Shel_25280 or MetaCyc_GH2I_2183_MONOMER or MetaCyc_GH2I_2528_MONOMER.
- H(+) + CO(2) + reduced ferredoxin + acetyl-CoA(4-) ⇌ CoA + oxidized ferredoxin + pyruvate in the intracellular. pyruvate:ferredoxin 2-oxidoreductase (CoA-acetylating) (EC 1.2.7.-, 1.2.7.1), encoded by Shel_13830 or Shel_17440 or Shel_08510.
- H2O + pyruvate + ATP ⇌ 2 H(+) + AMP + phosphoenolpyruvate + phosphate in the intracellular. ATP:pyruvate,water phosphotransferase (EC 2.7.9.2), encoded by MetaCyc_GH2I_1108_MONOMER.
- H(+) + oxaloacetate + phosphate ⇌ CO(2) + H2O + phosphoenolpyruvate in the intracellular. phosphate:oxaloacetate carboxy-lyase (adding phosphate;phosphoenolpyruvate-forming) (EC 4.1.1.31), encoded by Shel_02560.
- formate + NADP(+) ⇌ CO(2) + NADPH in the intracellular. formate:NADP+ oxidoreductase (EC 1.2.1.2, 1.2.1.43), encoded by Shel_21820 or Shel_21830 or Shel_21840 or Shel_21850 or Shel_25280 or MetaCyc_GH2I_2183_MONOMER or MetaCyc_GH2I_2528_MONOMER.
- H(+) + NADH(2-) + oxaloacetate ⇌ NAD(+) + (S)-malate in the intracellular. (S)-malate:NAD+ oxidoreductase (EC 1.1.1.299, 1.1.1.37, 1.1.1.38), encoded by MetaCyc_GH2I_1216_MONOMER or MetaCyc_GH2I_1684_MONOMER.
- H2O + O-phospho-L-serine ⇌ L-serine + phosphate in the intracellular. O-phospho-L-serine phosphohydrolase (EC 3.1.3.2, 3.1.3.26, 3.1.3.3, 3.1.3.8), encoded by Shel_24420 or MetaCyc_GH2I_2442_MONOMER.
- (6R)-5,10-methylenetetrahydrofolate + H2O + glycine ⇌ L-serine + (6S)-5,6,7,8-tetrahydrofolate in the intracellular. 5,10-Methylenetetrahydrofolate:glycine hydroxymethyltransferase (EC 2.1.2.1), encoded by Shel_21550 or MetaCyc_GH2I_813_MONOMER or MetaCyc_GH2I_2156_MONOMER.
- H2O + glycine + 5,10-methylenetetrahydromethanopterin(3-) ⇌ L-serine + 5,6,7,8-tetrahydromethanopterin(3-) in the intracellular. 5,10-methylenetetrahydromethanopterin:glycine hydroxymethyltransferase (EC 2.1.2.-, 2.1.2.1), encoded by Shel_21550.
- L-serine + glyoxylate ⇌ glycine + 3-hydroxypyruvate in the intracellular. L-Serine:glyoxylate aminotransferase (EC 2.6.1.45), encoded by Shel_21550.
- CoA + acetyl phosphate(2-) ⇌ acetyl-CoA(4-) + phosphate in the intracellular. acetyl-CoA:phosphate acetyltransferase (EC 2.3.1.8), encoded by Shel_12240 or MetaCyc_GH2I_1125_MONOMER or MetaCyc_GH2I_1227_MONOMER.
- diphosphate(3-) + AMP + acetyl-CoA(4-) ⇌ CoA + acetate + ATP in the intracellular. Acetate:CoA ligase (AMP-forming) (EC 6.2.1.1), encoded by Shel_17330 or MetaCyc_GH2I_1735_MONOMER.
- acetyl phosphate(2-) + ADP ⇌ acetate + ATP in the intracellular. ATP:acetate phosphotransferase (EC 2.7.2.1, 2.7.2.15), encoded by Shel_12210 or MetaCyc_GH2I_1224_MONOMER or MetaCyc_GH2I_2516_MONOMER.
- methanophenazine + coenzyme M + Coenzyme B ⇌ CoM-S-S-CoB(4-) + dihydromethanophenazine in the intracellular. Coenzyme B:coenzyme M:methanophenazine oxidoreductase (EC 1.8.98.1), encoded by Shel_17750 or Shel_17760 or Shel_17770 or Shel_26920.
- methyl-CoM(1-) + dimethylaminium ⇌ trimethylamine + coenzyme M in the intracellular. Trimethylamine methyltransferase (EC 2.1.1.247, 2.1.1.250), encoded by Shel_26140.
- NH4(+) + methyl-CoM(1-) ⇌ methylammonium + coenzyme M in the intracellular. monomethylamine:5-hydroxybenzimidazolylcobamide Co-methyltransferase (EC 2.1.1.247, 2.1.1.248), encoded by Shel_26140.
- coenzyme M + dimethylaminium ⇌ methylammonium + methyl-CoM(1-) in the intracellular. dimethylamine:5-hydroxybenzimidazolylcobamide Co-methyltransferase (EC 2.1.1.247, 2.1.1.249), encoded by Shel_26140.

Genes: Shel_19790, MetaCyc_GH2I_1980_MONOMER, Shel_19670, MetaCyc_GH2I_1968_MONOMER, Shel_06510, Shel_12420, Shel_23210, MetaCyc_GH2I_653_MONOMER, Shel_17320, MetaCyc_GH2I_1734_MONOMER, Shel_17330, MetaCyc_GH2I_1735_MONOMER, Shel_28220, MetaCyc_GH2I_2822_MONOMER, Shel_28230, MetaCyc_GH2I_2823_MONOMER, Shel_24420, MetaCyc_GH2I_2442_MONOMER, Shel_21550, MetaCyc_GH2I_813_MONOMER, MetaCyc_GH2I_2156_MONOMER, Shel_12240, MetaCyc_GH2I_1125_MONOMER, MetaCyc_GH2I_1227_MONOMER, Shel_12210, MetaCyc_GH2I_1224_MONOMER, MetaCyc_GH2I_2516_MONOMER, Shel_21820, Shel_21830, Shel_21840, Shel_21850, Shel_25280, MetaCyc_GH2I_2183_MONOMER, MetaCyc_GH2I_2528_MONOMER, Shel_17750, Shel_17760, Shel_17770, Shel_26920, Shel_26140, Shel_13830, Shel_17440, Shel_08510, Shel_02560, MetaCyc_GH2I_1108_MONOMER, MetaCyc_GH2I_1216_MONOMER, MetaCyc_GH2I_1684_MONOMER

Subsystem: Methane metabolism